Reactions with no subsystem in Gardnerella vaginalis
Subsystem of 2702.478 (emmamglass/bacterialvaginosis_interactions), a genome-scale metabolic model of Gardnerella vaginalis. It holds 94 reactions and 48 genes.
Gene identifiers with a prefix, such as con:TQ29_09885, appear to be sequence matches in KEGG and can belong to other species.

1. dTDPglucose 4-epimerase, EC 5.1.3.2
   dTDPglucose <-> dTDP-galactose  (cytosol)
   Genes: con:TQ29_09885 or gvg:HMPREF0421_21174

2. ATP:adenylylsulfate 3'-phosphotransferase, EC 2.7.1.25
   Adenylylselenate + ATP <-> 3'-Phosphoadenylylselenate + ADP + H+  (cytosol)
   Genes: azt:TSH58p_03810 or pmob:HG718_01310 or abq:ABAZ39_06030 or bbt:BBta_6984 or gak:X907_0578 or bsym:CIT39_26695

3. rxn11637
   NADPH + 3'-Phosphoadenylylselenate <-> NADP + Adenosine 3-5-bisphosphate + H+ + Selenite  (cytosol)

4. 3'(2'),5'-BISPHOSPHATE-NUCLEOTIDASE-RXN, EC 3.1.3.7
   Adenosine 3-5-bisphosphate + H2O -> Phosphate + AMP  (cytosol)
   Genes: kst:KSMBR1_2007 or gvh:HMPREF9231_1063 or dal:Dalk_2742

5. Hydrogen selenide:NADP+ oxidoreductase, EC 1.8.1.2
   3 H2O + 3 NADPH + Selenide <-> 3 NADP + 10 H+ + Selenite  (cytosol)

6. Hydrogen-sulfide:ferredoxin oxidoreductase, EC 1.8.7.1
   3 H2O + Selenide + 6 Oxidizedferredoxin <-> 7 H+ + Selenite + 6 Reducedferredoxin  (cytosol)

7. Pled, EC 2.7.7.65
   2 GTP <-> cdiGMP + 2 PPi + 2 H+  (cytosol)
   Genes: gba:J421_2715 or bmx:BMS_2753 or bsed:DN745_08300 or cap:CLDAP_13880 or mbu:Mbur_1899 or pcay:FRD00_28285

8. N-Acetylmuramoyl-Ala amidohydrolase, EC 3.5.1.28
   N-Acetylmuramoyl-Ala + H2O <-> N-Acetyl-D-muramoate + L-Alanine  (cytosol)
   Genes: lagl:BEN83_03485 or aur:HMPREF9243_1865 or cth:Cthe_0605 or aft:BBF96_05200

9. aminopeptidase (ala-his)
   L-ala-L-his + H2O <-> L-Histidine + L-Alanine  (cytosol)

10. Protein biosynthesis
   0.05 L-Tryptophan + 0.5 L-Alanine + 0.25 L-Arginine + 0.5 L-Asparagine + 0.5 L-Aspartate + 0.05 L-Cysteine + 0.25 L-Glutamine + 0.5 L-Glutamate + 0.5 Glycine + 0.05 L-Histidine + 0.5 L-Isoleucine + 0.5 L-Leucine + 0.5 L-Lysine + 0.25 L-Methionine + 0.5 L-Phenylalanine + 0.25 L-Proline + 0.5 L-Serine + 0.5 L-Threonine + 0.25 L-Tyrosine + 0.5 L-Valine + H2O + 20 ATP -> Protein biosynthesis + 20 ADP + 20 Phosphate  (cytosol)

11. Biomass Reaction
   0.4 Protein biosynthesis + 0.15 RNA transcription + 0.05 DNA replication + 0.05 Lipid + 0.2 Cell Wall polymer + 0.2 Cofactor Pool + 20 H2O + 20 ATP -> Biomass + 20 ADP + 20 Phosphate  (cytosol)

12. Ornithine Ketoacid Aminotransferase, EC 2.6.1.13
   Pyruvate + Ornithine <-> L-Alanine + L-Glutamate5-semialdehyde  (cytosol)

13. aminopeptidase (met-ala)
   L-met-L-ala + H2O <-> L-Alanine + L-Methionine  (cytosol)

14. aminopeptidase (ala-leu)
   L-ala-L-leu + H2O <-> L-Alanine + L-Leucine  (cytosol)

15. aminopeptidase (ala-gln)
   L-ala-L-gln + H2O <-> L-Alanine + L-Glutamine  (cytosol)

16. para-aminobenzoate synthetase component II
   L-Glutamine + Chorismate -> ABEE + Pyruvate + L-Glutamate + H+  (cytosol)

17. (S)-2-Acetolactate pyruvate-lyase (carboxylating), EC 2.2.1.6
   2-Hydroxyethyl-ThPP + Pyruvate <-> (2S)-2-hydroxy-2-methyl-3-oxobutanoate + TPP  (cytosol)
   Genes: gvh:HMPREF9231_0674

18. (S)-2-Aceto-2-hydroxybutanoate pyruvate-lyase (carboxylating), EC 2.2.1.6
   2-Oxobutyrate + 2-Hydroxyethyl-ThPP <-> 2-Aceto-2-hydroxybutanoate + TPP  (cytosol)
   Genes: gvh:HMPREF9231_0674

19. 2-Acetolactate pyruvate-lyase (carboxylating), EC 2.2.1.6
   Pyruvate + 2-Hydroxyethyl-ThPP <-> TPP + ALCTT  (cytosol)
   Genes: gvh:HMPREF9231_0674

20. Pyruvate Oxidase (2)
   H2O + 1.5 O2 + Phosphate + Pyruvate + H+ <-> CO2 + 2 H2O2 + Acetylphosphate  (cytosol)

21. Cofactor Pool
   0.005 K+ + 0.005 BIOT + 0.005 PAN + 0.005 Pyridoxol + 0.005 Folate + 0.005 Nicotinamide + 0.005 ABEE + 0.005 Riboflavin + 0.005 Thiamin + 0.005 Co2+ + 0.005 Mn2+ + 0.005 Mg + 0.005 Na+ + 0.005 Ca2+ + 0.005 Fe2+ + 0.005 Cl- + 0.005 Acetyl-CoA + 0.0005 CoA + 0.0005 FAD + 0.005 NAD + 0.005 NADH + 0.005 NADP + 0.005 NADPH + 0.005 ATP + 0.005 ADP + 0.5 Phosphate + 0.005 PPi + 0.005 GTP + 0.005 GDP -> Cofactor Pool  (cytosol)

22. Glycodeoxycholate amidohydrolase, EC 3.5.1.24
   Glycodeoxycholate + H2O <-> Deoxycholate + Glycine  (cytosol)
   Genes: metg:HT051_02635

23. Taurodeoxycholate amidohydrolase, EC 3.5.1.24
   Taurodeoxycholate + H2O <-> Taurine + Deoxycholate  (cytosol)
   Genes: metg:HT051_02635

24. Udp-Glucose:1,2-Diacyl-3-O-(Alpha-D-Glucopyranosyl)-Sn-Glycerol (1->2) Glucosyltransferase, EC 2.4.1.208
   1,2-Diacyl-3-O-(alpha-D-glucopyranosyl)-sn-glycerol + UDP-glucose <-> Glcalpha1->2Glcalpha1->3acyl2Gro + UDP  (cytosol)
   Genes: fma:FMG_0874

25. biotin carboxylase, EC 6.3.4.14
   Holo-[carboxylase] + ATP + H2CO3 <-> Carboxybiotin-carboxyl-carrier protein + ADP + Phosphate + H+  (cytosol)
   Genes: gvg:HMPREF0421_21230

26. Cyanoglycoside glucohydrolase, EC 3.2.1.21
   Cyanoglycoside + H2O <-> Cyanohydrin + D-Glucose  (cytosol)
   Genes: noa:BKM31_32915

27. B-Galactosidase, EC 3.2.1.108, 3.2.1.23
   D-Glucose + Galactose -> LACT + H2O  (cytosol)
   Genes: gvh:HMPREF9231_1385 or bbp:BBPR_0482 or alus:STSP2_02529

28. Os03g0599800 protein, EC 5.4.99.30
   UDP-L-arabinofuranose <-> UDP-L-arabinose  (cytosol)
   Genes: gvg:HMPREF0421_20414 or lacy:A4V08_23345

29. CTP:tRNA cytidylyltransferase, EC 2.7.7.72
   CTP + tRNA with a 3' cytidine <-> tRNA with a 3' CC + PPi + H+  (cytosol)
   Genes: chu:CHU_2535

30. ATP:tRNA adenylyltransferase, EC 2.7.7.72
   tRNA with a 3' CC + ATP <-> tRNA with a 3' CCA end + PPi + H+  (cytosol)
   Genes: chu:CHU_2535

31. ATP:N-acetyl-D-glucosamine 1-phosphotransferase, EC 2.7.1.162
   ATP + N-Acetyl-beta-D-glucosamine <-> 2-acetamido-2-deoxy-1-O-phosphonato-alpha-D-glucopyranose + ADP + H+  (cytosol)
   Genes: mro:MROS_1678

32. 2-dehydro-L-idonate:NADP+ 5-oxidoreductase, EC 1.1.1.274
   2-Dehydro-D-galactonate + NADP <-> 2,5-diketo-D-gluconate + NADPH + H+  (cytosol)
   Genes: gvg:HMPREF0421_20375

33. Se-Adenosylselenohomocysteine hydrolase, EC 3.3.1.1
   Se-Adenosylselenohomocysteine + H2O <-> Selenohomocysteine + Adenosine  (cytosol)
   Genes: gvg:HMPREF0421_20382

34. Melibiose Galactohydrolase (Glc-A)
   H2O + Melibiose <-> Galactose + ALPHA-D-GLUCOSE  (cytosol)
   Genes: bcor:BCOR_0138

35. R05617_c
   14 Farnesylfarnesylgeraniol + 37 1-4-Dihydroxy-2-naphthoate <-> 27 CO2 + 14 PPi + 135 H+ + 47 2dmmq7  (cytosol)
   Genes: gvh:HMPREF9231_0993

36. O3-Acetyl-L-serine acetate-lyase (adding hydrogen sulfide), EC 2.5.1.47, 2.5.1.49
   H2S2O3 + O-Acetyl-L-serine + trdrd <-> Acetate + Sulfite + H+ + L-Cysteine + trdox  (cytosol)
   Genes: pfla:Pflav_073950 or gvg:HMPREF0421_21031

37. Citrate Oxaloacetate-Lyase (Forming Acetate From The Pro-S Carboxymethyl Group Of Citrate), EC 4.1.3.6
   Citrate <-> Acetate + Oxaloacetate  (cytosol)

38. Amp,Sulfite:Thioredoxin-Disulfide Oxidoreductase(Adenosine-5'-Phosphosulfate-Forming), EC 1.8.4.10
   APS + trdrd <-> AMP + H+ + Sulfite + trdox  (cytosol)

39. Hydrogen Sulfide Nadp Oxidoreductase
   3 H2O + NADP + H2S <-> NADPH + 5 H+ + Sulfite  (cytosol)

40. biotin synthase (ala-L producing)
   Dethiobiotin + L-Cysteine -> L-Alanine + 2 H+ + BIOT  (cytosol)

41. Fructokinase, EC 2.7.1.1, 2.7.1.4
   ATP + D-Fructose <-> ADP + H+ + D-fructose-6-phosphate  (cytosol)
   Genes: gvh:HMPREF9231_0350

42. Monocarboxylic acid amide amidohydrolase, EC 3.5.1.4
   Monocarboxylic acid amide + H2O <-> NH3 + Carboxylic acid  (cytosol)
   Genes: vei:Veis_0353 or lagg:B0E33_10030

43. Atp:L-Selenomethione S-Adenosyltransferase, EC 2.5.1.6
   H2O + ATP + Selenomethionine <-> Se-Adenosylselenomethionine + Phosphate + PPi + H+  (cytosol)
   Genes: gvh:HMPREF9231_0802

44. tRNA-guanine:queuine tRNA-ribosyltransferase, EC 2.4.2.29
   Base Q + tRNA guanine <-> tRNA queuine + Guanine  (cytosol)
   Genes: gvh:HMPREF9231_0066

45. Alpha-Amylase, Amy3, Putative / 1,4-Alpha-D-Glucan Glucanohydrolase, Putative, EC 3.2.1.1
   Starch <-> Dextrin  (cytosol)
   Genes: gvg:HMPREF0421_20243 or gvh:HMPREF9231_0972

46. Glucose 6-Phosphate Dehydrogenase (G6P-A), EC 1.1.1.49
   NADP + 6-O-phosphonato-alpha-D-glucopyranose <-> NADPH + H+ + 6-phospho-D-glucono-1-5-lactone  (cytosol)
   Genes: gvg:HMPREF0421_21326

47. Udp Glucose Nad 6 Oxidoreductase
   H2O + NAD + UDP-glucose -> UDPglucuronate + NADH + 4 H+  (cytosol)
   Genes: sst:SSUST3_0748

48. myristoyl-UDP-glucosyltransferase (monoglucosyl)
   1,2-Diacyl-sn-glycerol ditetradecanoyl + UDP-glucose <-> Monoglucosyl-1,2 dimyristoylglycerol + UDP  (cytosol)

49. myristoyl-UDP-glucosyltransferase (diglucosyl)
   UDP-glucose + Monoglucosyl-1,2 dimyristoylglycerol <-> Diglucosyl-1,2 dimyristoylglycerol + UDP  (cytosol)

50. Lipid composition
   0.005 Phosphatidylglycerophosphate ditetradecanoyl + 0.005 Phosphatidylglycerophosphate dihexadecanoyl + 0.005 Phosphatidylglycerol dioctadecanoyl + 0.005 Diglucosyl-1,2 dipalmitoylglycerol + 0.005 Diglucosyl-1,2 dimyristoylglycerol + 0.005 Monoglucosyl-1,2 dipalmitoylglycerol + 0.005 Monoglucosyl-1,2 dimyristoylglycerol -> Lipid  (cytosol)

51. Nicotinate Nucleotide Pyrophosphate Phosphoribosyltransferase Carboxylating
   3 Quinolinate + H+ + 5 PRPP -> 6 PPi + 13 CO + 3 Nicotinate ribonucleotide  (cytosol)

52. aminopeptidase (pro-gly), EC 3.4.11.2
   L-Prolinylglycine + H2O -> Glycine + 2 H+ + L-Proline  (cytosol)

53. palmitoyl-UDP-glucosyltransferase (monoglucosyl)
   1,2-Diacyl-sn-glycerol dihexadecanoyl + UDP-glucose <-> Monoglucosyl-1,2 dipalmitoylglycerol + UDP  (cytosol)

54. palmitoyl-UDP-glucosyltransferase (diglucosyl)
   UDP-glucose + Monoglucosyl-1,2 dipalmitoylglycerol <-> Diglucosyl-1,2 dipalmitoylglycerol + UDP  (cytosol)

55. Peptidoglycan synthesis
   Undecaprenyl-diphospho-N-acetylmuramoyl-(N-acetylglucosamine)-L-alanyl-gamma-D-glutamyl-L-lysyl-D-alanyl-D-alanine + Undecaprenyl-diphospho-N-acetylmuramoyl--N-acetylglucosamine-L-ala-D-glu-meso-2-6-diaminopimeloyl-D-ala-D-ala + 4 ATP + H2O -> generic peptidoglycan (mass) + Bactoprenyl diphosphate + 0.5 D-Alanine + 4 ADP + 4 Phosphate  (cytosol)

56. UDP-N-acetylmuramoyl-L-alanyl-D-gamma-glutamyl-meso-2,6-diaminopimelate-D-alanine L,D-carboxypeptidase
   UDP-N-acetylmuramoyl-L-alanyl-D-gamma-glutamyl-meso-2,6-diaminopimelate-D-alanine + H2O <-> D-Alanine + UDP-N-acetylmuramoyl-L-alanyl-D-gamma-glutamyl-meso-2-6-diaminopimelate  (cytosol)

57. undecaprenyl-diphosphate synthase
   (E,E,E,E,E,E,E,Z,Z) Decaprenyl diphosphate + Isopentenyldiphosphate <-> PPi + H+ + Bactoprenyl diphosphate  (cytosol)

58. Gram positive cell wall biosynthesis
   0.05 Teichoic acid + 1.5 generic peptidoglycan (mass) -> Cell Wall polymer  (cytosol)

59. Utp-Monosaccharide-1-Phosphate Uridylyltransferase, EC 2.7.7.64
   UTP + N-Acetyl-D-glucosamine1-phosphate <-> UDP-N-acetyl-D-mannosamine + PPi  (cytosol)

60. CDP-Diacylglycerol pyrophostatase (n-C16:0), EC 3.6.1.26
   CDP-1,2-dihexadecanoylglycerol + H2O <-> 1,2-dihexadecanoyl-sn-glycerol 3-phosphate + CMP + H+  (cytosol)

61. diacylglycerol kinase (n-C16:0), EC 2.7.1.107
   ATP + 1,2-Diacyl-sn-glycerol dihexadecanoyl <-> ADP + 1,2-dihexadecanoyl-sn-glycerol 3-phosphate  (cytosol)

62. Phospholipase A1 (phosphatidate, n-C16:0) (periplasm), EC 3.1.1.32
   H2O + 1,2-dihexadecanoyl-sn-glycerol 3-phosphate <-> H+ + Palmitate + 2-hexadecanoyl-sn-glycerol 3-phosphate  (cytosol)

63. Lysophospholipase L2 (2-acylglycerophosphotidate, n-C16:0), EC 3.1.1.5
   2-hexadecanoyl-sn-glycerol 3-phosphate + H2O <-> 2 H+ + Glycerol-3-phosphate + Palmitate  (cytosol)

64. Phosphatidylglycerol synthase (n-C14:0), EC 2.7.8.5
   CDP-1,2-ditetradecanoylglycerol + Glycerol-3-phosphate <-> Phosphatidylglycerophosphate ditetradecanoyl + CMP  (cytosol)

65. glycerol-3-phosphate acyltransferase (C14:0), EC 2.3.1.15
   Glycerol-3-phosphate + Myristoyl-ACP <-> ACP + 1-tetradecanoyl-sn-glycerol 3-phosphate  (cytosol)

66. 1-tetradecanoyl-sn-glycerol 3-phosphate O-acyltransferase (n-C14:0), EC 2.3.1.51
   1-tetradecanoyl-sn-glycerol 3-phosphate + H+ + Myristoyl-ACP <-> 1,2-ditetradecanoyl-sn-glycerol 3-phosphate + ACP  (cytosol)

67. diacylglycerol kinase (n-C14:0), EC 2.7.1.107
   ATP + 1,2-Diacyl-sn-glycerol ditetradecanoyl <-> 1,2-ditetradecanoyl-sn-glycerol 3-phosphate + ADP  (cytosol)

68. CDP-Diacylglycerol pyrophostatase (n-C14:0), EC 3.6.1.26
   CDP-1,2-ditetradecanoylglycerol + H2O <-> CMP + H+ + 1,2-ditetradecanoyl-sn-glycerol 3-phosphate  (cytosol)

69. Phosphatidylglycerol synthase (n-C16:0), EC 2.7.8.5
   Glycerol-3-phosphate + CDP-1,2-dihexadecanoylglycerol <-> Phosphatidylglycerophosphate dihexadecanoyl + CMP  (cytosol)

70. (E)-Octaprenyl-Diphosphate:Isopentenyl-Diphosphate Octaprenyltranstransferase, EC 2.5.1.-, 2.5.1.84, 2.5.1.85
   Isopentenyldiphosphate + Farnesylfarnesylgeraniol -> Solanesyl diphosphate + PPi + H+  (cytosol)

71. OPPSYN-RXN, EC 2.5.1.-
   Isopentenyldiphosphate + Solanesyl diphosphate -> PPi + H+ + (2E,6E,10E,14E,18E,22E,26E,30E,34E)-3,7,11,15,19,23,27,31,35,39-decamethyltetraconta-2,6,10,14,18,22,26,30,34,38-decaen-1-yl diphosphate  (cytosol)

72. undecaprenyl-diphosphate synthase
   (2E,6E,10E,14E,18E,22E,26E,30E,34E)-3,7,11,15,19,23,27,31,35,39-decamethyltetraconta-2,6,10,14,18,22,26,30,34,38-decaen-1-yl diphosphate + Isopentenyldiphosphate -> PPi + H+ + Bactoprenyl diphosphate  (cytosol)

73. rxn11511, EC 3.5.-.-
   Fructoselysine 6-phosphate + H2O <-> L-Lysine + D-glucose-6-phosphate  (cytosol)

74. L-Aspartate:ammonia ligase (ADP-forming), EC 6.3.1.4
   ATP + NH3 + L-Aspartate -> L-Asparagine + ADP + Phosphate + H+  (cytosol)

75. 5',5'''-P-1,P-4-tetraphosphate phosphorylase
   ADP + GTP + H+ <-> H2O + Phosphate + AppppA  (cytosol)

76. UDP-N-acetylmuramate:L-alanyl-gamma-D-glutamyl-meso-diaminopimelate-D-alanine ligase
   L-alanine-D-glutamate-meso-2,6-diaminoheptanedioate-D-alanine + ATP + UDP-MurNAc <-> UDP-N-acetylmuramoyl-L-alanyl-D-gamma-glutamyl-meso-2,6-diaminopimelate-D-alanine + ADP + Phosphate + H+  (cytosol)

77. Protoporphyrinogen oxidase, EC 1.3.3.4
   3 O2 + 6 H+ + ProtoporphyrinogenIX <-> 6 H2O + Protoporphyrin  (cytosol)

78. protoporphyrinogen oxidase anaerobic
   ProtoporphyrinogenIX <-> 6 H+ + Protoporphyrin  (cytosol)

79. RNA transcription
   0.5 CTP + 0.5 UTP + 2 ATP + 0.5 GTP + H2O -> RNA transcription + 2 ADP + 2 Phosphate + PPi  (cytosol)

80. Phospholipase A1 (phosphatidylglycerol, n-C18:0) (periplasm), EC 3.1.1.32
   Phosphatidylglycerol dioctadecanoyl + H2O <-> 2-Acyl-sn-glycero-3-phosphoglycerol octadecanoyl + H+ + ocdca  (cytosol)

81. Lysophospholipase L2 (2-acylglycerophosphoglycerol, n-C18:0), EC 3.1.1.5
   H2O + 2-Acyl-sn-glycero-3-phosphoglycerol octadecanoyl <-> H+ + ocdca + Glycerophosphoglycerol  (cytosol)

82. Teichoic acid biosynthesis
   N-Acetyl-beta-D-mannosaminyl-1,4-N-acetyl-D- glucosaminyldiphosphoundecaprenol + CDPglycerol -> CMP + Teichoic acid  (cytosol)

83. fatty-acid--CoA ligase (n-C24:0), peroxisomal
   tetracosanoate + ATP + CoA -> Lignoceroyl-CoA + PPi + AMP + H+  (cytosol)

84. fatty acid oxidation (tetradecansoyl-CoA), peroxisomal
   Lignoceroyl-CoA + 3 H2O + 3 NAD + 3 O2 + 3 CoA <-> 3 NADH + 3 Acetyl-CoA + 3 H2O2 + 3 H+ + strcoa  (cytosol)

85. Fatty acid oxidation (double bond on odd num. carbon), peroxisomal
   6 H2O + 6 NAD + 5 O2 + 6 CoA + Tetradecenoyl-CoA <-> 6 NADH + 7 Acetyl-CoA + 5 H2O2 + 7 H+  (cytosol)

86. DNA replication
   dATP + 0.5 dCTP + TTP + 0.5 dGTP + 4 ATP + H2O -> DNA replication + 4 ADP + 4 Phosphate + PPi  (cytosol)

87. acyl carrier protein synthase, mitochondrial
   H2O + CoA -> Adenosine 3-5-bisphosphate + 2 H+ + Phosphopantetheine  (cytosol)

88. Decaprenyl diphosphate synthase
   7 Isopentenyldiphosphate + Farnesyldiphosphate <-> 7 PPi + 7 H+ + (E,E,E,E,E,E,E,Z,Z) Decaprenyl diphosphate  (cytosol)

89. CTP:D-fructose-6-phosphate 1-phosphotransferase, EC 2.7.1.11
   CTP + 6-O-phosphonato-beta-D-fructofuranose <-> 1,6-di-O-phosphonato-beta-D-fructofuranose + H+ + CDP  (cytosol)

90. UTP:D-fructose-6-phosphate 1-phosphotransferase, EC 2.7.1.11
   UTP + 6-O-phosphonato-beta-D-fructofuranose <-> UDP + H+ + 1,6-di-O-phosphonato-beta-D-fructofuranose  (cytosol)

91. rxn45151_c, EC 1.6.3.2
   2 NADH-P-OR-NOP + O2 + 2 H+ <-> 2 NAD(P)+ + 2 H2O  (cytosol)

92. Sodium Pump, EC 3.6.3.9, 7.2.2.l
   H2O [extracellular] + ATP [cytosol] + 2 K+ [extracellular] + 3 Na+ [extracellular] <-> ADP [cytosol] + Phosphate [cytosol] + H+ [cytosol] + 2 K+ [cytosol] + 3 Na+ [cytosol]

93. rxn41785_c, EC 1.17.1.11
   2 Oxidized-ferredoxins + NAD + 2 Formate <-> 2 Reduced-ferredoxins + NADH + 2 CO2 + H+  (cytosol)

94. rxn41598_c, EC 1.18.6.2
   40 H2O + 40 ATP + N2 + 12 Reduced-ferredoxins <-> 40 ADP + 40 Phosphate + 2 NH3 + 26 H+ + 3 H2 + 12 Oxidized-ferredoxins  (cytosol)

Genes: con:TQ29_09885, gvg:HMPREF0421_21174, azt:TSH58p_03810, pmob:HG718_01310, abq:ABAZ39_06030, bbt:BBta_6984, gak:X907_0578, bsym:CIT39_26695, gba:J421_2715, bmx:BMS_2753, bsed:DN745_08300, cap:CLDAP_13880, mbu:Mbur_1899, pcay:FRD00_28285, lagl:BEN83_03485, aur:HMPREF9243_1865, cth:Cthe_0605, aft:BBF96_05200, metg:HT051_02635, fma:FMG_0874, kst:KSMBR1_2007, gvh:HMPREF9231_1063, dal:Dalk_2742, gvg:HMPREF0421_21230, noa:BKM31_32915, gvg:HMPREF0421_20414, lacy:A4V08_23345, chu:CHU_2535, gvh:HMPREF9231_1385, bbp:BBPR_0482, alus:STSP2_02529, mro:MROS_1678, gvh:HMPREF9231_0674, gvg:HMPREF0421_20375, gvg:HMPREF0421_20382, bcor:BCOR_0138, gvh:HMPREF9231_0993, pfla:Pflav_073950, gvg:HMPREF0421_21031, gvh:HMPREF9231_0350, vei:Veis_0353, lagg:B0E33_10030, gvh:HMPREF9231_0802, gvh:HMPREF9231_0066, gvg:HMPREF0421_20243, gvh:HMPREF9231_0972, gvg:HMPREF0421_21326, sst:SSUST3_0748